Path2Models BMID000000141785: Purine metabolism
Organism: Arthrobacter sp. (strain FB24)
97 reactions and 142 genes.
The model assigns no subsystems; reactions are grouped by the KEGG pathway of their KEGG reaction, so a group may be only a fragment of its pathway. Arrows are two-way because the pipeline did not curate directions.

1. ATP:pyruvate 2-O-phosphotransferase, EC 2.7.1.40
   pyruvate + ATP <=> H(+) + ADP + phosphoenolpyruvate  (intracellular)
   Genes: Arth_1693 or Arth_2395 or Arth_0339 or Arth_0384 or Arth_0474 or Arth_1972 or Arth_1995 or Arth_1996 or Arth_2857 or MetaCyc_GHIF_1735_MONOMER

2. GTP:pyruvate 2-O-phosphotransferase, EC 2.7.1.40
   H(+) + pyruvate + GTP <=> H(+) + GDP(2-) + phosphoenolpyruvate  (intracellular)
   Genes: Arth_1693 or Arth_2395

3. 2'-Deoxyguanosine 5'-diphosphate:oxidized-thioredoxin 2'-oxidoreductase, EC 1.17.4.1
   thioredoxin + GDP(2-) <=> thioredoxin disulfide + H2O + dGDP  (intracellular)
   Genes: Arth_2355 or Arth_2356

4. ATP:dGMP phosphotransferase, EC 2.7.4.12, 2.7.4.8
   dGDP + ADP <=> ATP + dGMP(2-)  (intracellular)
   Genes: Arth_2259

5. 2'-Deoxyguanosine 5'-monophosphate phosphohydrolase, EC 3.1.3.2, 3.1.3.31, 3.1.3.5, 3.1.3.6, 3.6.1.11
   H2O + dGMP(2-) <=> 2'-deoxyguanosine + phosphate  (intracellular)
   Genes: Arth_0677

6. Deoxyguanosine:orthophosphate ribosyltransferase, EC 2.4.2.1, 2.4.2.4
   guanine + 2-deoxy-alpha-D-ribose 1-phosphate(2-) <=> 2'-deoxyguanosine + phosphate  (intracellular)
   Genes: Arth_1262 or MetaCyc_GHIF_1290_MONOMER

7. dGTP triphosphohydrolase, EC 3.1.5.1
   H2O + dGTP(3-) <=> H(+) + triphosphate(4-) + 2'-deoxyguanosine  (intracellular)
   Genes: Arth_1337 or MetaCyc_GHIF_1365_MONOMER

8. ATP:deoxyguanosine 5'-phosphotransferase, EC 2.7.1.113, 2.7.1.74
   H(+) + dGMP(2-) + ADP <=> ATP + 2'-deoxyguanosine  (intracellular)
   Genes: Arth_0677

9. 2'-Deoxyguanosine 5'-triphosphate diphosphohydrolase, EC 3.5.4.25, 3.6.1.-, 3.6.1.19, 3.6.1.23, 3.6.1.55, 3.6.1.56
   H2O + dGTP(3-) <=> H(+) + diphosphate(3-) + dGMP(2-)  (intracellular)
   Genes: Arth_1146 or Arth_2580

10. 5-phosphoribosylamine:diphosphate phospho-alpha-D-ribosyltransferase (glutamate-amidating), EC 2.4.2.14
   H2O + L-glutamine zwitterion + 5-phosphoribosyl diphosphate <=> diphosphate(3-) + 5-phosphonato-D-ribosylaminium(1-) + L-glutamate  (intracellular)
   Genes: Arth_3735 or MetaCyc_GHIF_3810_MONOMER

11. Xanthosine-5'-phosphate:L-glutamine amido-ligase (AMP-forming), EC 6.3.4.1, 6.3.5.2
   H2O + 5'-xanthylate(2-) + ATP + L-glutamine zwitterion <=> 2 H(+) + diphosphate(3-) + GMP(3-) + AMP + L-glutamate  (intracellular)
   Genes: Arth_1270 or Arth_2869 or MetaCyc_GHIF_2351_MONOMER or MetaCyc_GHIF_2353_MONOMER or MetaCyc_GHIF_1298_MONOMER or MetaCyc_GHIF_2936_MONOMER

12. 5'-Phosphoribosylformylglycinamide:L-glutamine amido-ligase (ADP-forming), EC 6.3.5.3
   H2O + ATP + L-glutamine zwitterion + N(2)-formyl-N(1)-(5-phospho-D-ribosyl)glycinamide(2-) <=> H(+) + 2-(Formamido)-N1-(5-prime-phosphoribosyl)acetamidine + ADP + L-glutamate + phosphate  (intracellular)
   Genes: Arth_0540 or Arth_0541 or Arth_0542 or MetaCyc_GHIF_551_MONOMER or MetaCyc_GHIF_552_MONOMER or MetaCyc_GHIF_550_MONOMER

13. 2-(Formamido)-N1-(5-phosphoribosyl)acetamidine cyclo-ligase (ADP-forming), EC 6.3.3.1
   H(+) + ATP + 2-(Formamido)-N1-(5-prime-phosphoribosyl)acetamidine <=> H(+) + 5-amino-1-(5-phosphonato-D-ribosyl)imidazol-3-ium + ADP + phosphate  (intracellular)
   Genes: Arth_3736 or MetaCyc_GHIF_3811_MONOMER

14. 5-amino-1-(5-phospho-D-ribosyl)imidazole:carbon-dioxide ligase (ADP-forming), EC 6.3.4.18
   2 H(+) + 5-carboxylatoamino-1-(5-O-phosphonato-D-ribosyl)imidazole(3-) + ADP + phosphate <=> ATP + 5-amino-1-(5-phosphonato-D-ribosyl)imidazol-3-ium + bicarbonate  (intracellular)
   Genes: Arth_1189 or MetaCyc_GHIF_1216_MONOMER

15. 1-(5-phospho-D-ribosyl)-5-amino-4-imidazolecarboxylate carboxy-lyase, EC 4.1.1.21
   2 H(+) + 5-amino-1-(5-phosphonato-D-ribosyl)imidazole-4-carboxylate <=> CO(2) + 5-amino-1-(5-phosphonato-D-ribosyl)imidazol-3-ium  (intracellular)
   Genes: MetaCyc_GHIF_1215_MONOMER or MetaCyc_GHIF_1216_MONOMER

16. Urea amidohydrolase, EC 3.5.1.5
   2 H(+) + urea + H2O <=> CO(2) + 2 NH4(+)  (intracellular)
   Genes: Arth_0241 or Arth_0242 or Arth_0243 or MetaCyc_GHIF_247_MONOMER or MetaCyc_GHIF_248_MONOMER or MetaCyc_GHIF_249_MONOMER

17. 2-oxo-4-hydroxy-4-carboxy-5-ureidoimidazoline decarboxylase, EC 4.1.1.-, 4.1.1.n1
   H(+) + 5-hydroxy-2-oxo-4-ureido-2,5-dihydro-1H-imidazole-5-carboxylate <=> CO(2) + Allantoin  (intracellular)
   Genes: Arth_3732 or MetaCyc_GHIF_3807_MONOMER

18. Allantoin amidohydrolase, EC 3.5.2.5
   H2O + Allantoin <=> H(+) + allantoate  (intracellular)
   Genes: Arth_3693 or MetaCyc_GHIF_3768_MONOMER

19. Allantoate amidinohydrolase, EC 3.5.3.4
   H2O + allantoate <=> urea + (-)-ureidoglycolate  (intracellular)

20. Ureidoglycine aminohydrolase, EC 3.5.3.-, 3.5.3.9
   H2O + (S)-2-ureidoglycine <=> NH4(+) + (-)-ureidoglycolate  (intracellular)
   Genes: Arth_3435

21. Deoxyadenosine aminohydrolase, EC 3.5.4.17, 3.5.4.4
   H(+) + H2O + 2'-deoxyadenosine <=> NH4(+) + 2'-deoxyinosine  (intracellular)
   Genes: Arth_0907 or Arth_1145 or MetaCyc_GHIF_930_MONOMER or MetaCyc_GHIF_1171_MONOMER

22. Deoxyinosine:orthophosphate ribosyltransferase, EC 2.4.2.1, 2.4.2.4
   hypoxanthine + 2-deoxy-alpha-D-ribose 1-phosphate(2-) <=> phosphate + 2'-deoxyinosine  (intracellular)
   Genes: Arth_1262 or MetaCyc_GHIF_1290_MONOMER

23. Adenosine aminohydrolase, EC 3.5.4.4
   H(+) + H2O + adenosine <=> NH4(+) + inosine  (intracellular)
   Genes: Arth_0907 or Arth_1145 or MetaCyc_GHIF_930_MONOMER or MetaCyc_GHIF_1171_MONOMER

24. Inosine 5'-monophosphate phosphohydrolase, EC 3.1.3.1, 3.1.3.31, 3.1.3.5
   inosine + phosphate <=> IMP(2-) + H2O  (intracellular)
   Genes: Arth_0677

25. IMP:L-aspartate ligase (GDP-forming), EC 6.3.4.4
   H(+) + IMP(2-) + L-aspartate(1-) + GTP <=> 2 H(+) + GDP(2-) + N(6)-(1,2-dicarboxylatoethyl)-AMP(4-) + phosphate  (intracellular)
   Genes: Arth_0522 or MetaCyc_GHIF_532_MONOMER

26. N6-(1,2-dicarboxyethyl)AMP AMP-lyase (fumarate-forming), EC 4.3.2.2
   AMP + fumarate(2-) <=> N(6)-(1,2-dicarboxylatoethyl)-AMP(4-)  (intracellular)
   Genes: Arth_4033 or MetaCyc_GHIF_4115_MONOMER

27. ATP:GMP phosphotransferase, EC 2.7.4.8
   H(+) + GMP(3-) + ATP <=> GDP(2-) + ADP  (intracellular)
   Genes: Arth_2259 or MetaCyc_GHIF_2305_MONOMER

28. polyribonucleotide:phosphate guanylyltransferase, EC 2.7.7.8
   A 3'-phosphopolynucleotide + phosphate <=> GDP(2-) + A 3'-phosphopolynucleotide  (intracellular)
   Genes: Arth_1434

29. polyribonucleotide:phosphate adenylyltransferase, EC 2.7.7.8
   A 3'-phosphopolynucleotide + phosphate <=> A 3'-phosphopolynucleotide + ADP  (intracellular)
   Genes: Arth_1434

30. ATP:polynucleotide adenylyltransferase, EC 2.7.7.19, 2.7.7.48, 2.7.7.6
   ATP + A 3'-phosphopolynucleotide <=> diphosphate(3-) + A 3'-phosphopolynucleotide  (intracellular)
   Genes: Arth_2258 or Arth_2940 or Arth_2983 or Arth_2984

31. GTP:RNA guanylyltransferase (DNA-directed), EC 2.7.7.48, 2.7.7.6
   A 3'-phosphopolynucleotide + GTP <=> diphosphate(3-) + A 3'-phosphopolynucleotide  (intracellular)
   Genes: Arth_2258 or Arth_2940 or Arth_2983 or Arth_2984

32. ATP diphosphate-lyase (cyclizing; 3',5'-cyclic-AMP-forming), EC 4.6.1.1
   ATP <=> diphosphate(3-) + 3',5'-cyclic AMP(1-)  (intracellular)
   Genes: Arth_1285 or MetaCyc_GHIF_1313_MONOMER

33. Deoxyadenosine 5'-triphosphate:DNA deoxynucleotidyltransferase (DNA-directed), EC 2.7.7.7
   diphosphate(3-) + DNA <=> dATP + DNA  (intracellular)
   Genes: Arth_0002 or Arth_0555 or Arth_0716 or Arth_1581 or Arth_2063 or Arth_2243 or Arth_2578 or Arth_2759 or Arth_3374 or Arth_3970

34. ATP:dADP phosphotransferase, EC 2.7.4.6
   ATP + dADP <=> dATP + ADP  (intracellular)
   Genes: Arth_2395 or Arth_1693 or MetaCyc_GHIF_2443_MONOMER

35. dATP:pyruvate 2-O-phosphotransferase, EC 2.7.1.40
   pyruvate + dATP <=> H(+) + dADP + phosphoenolpyruvate  (intracellular)
   Genes: Arth_1693 or Arth_2395

36. 2'-Deoxyadenosine 5'-diphosphate:oxidized-thioredoxin 2'-oxidoreductase, EC 1.17.4.1
   thioredoxin + ADP <=> thioredoxin disulfide + H2O + dADP  (intracellular)
   Genes: Arth_2355 or Arth_2356 or MetaCyc_GHIF_2401_MONOMER or MetaCyc_GHIF_2402_MONOMER or MetaCyc_GHIF_2404_MONOMER

37. ATP:dAMP phosphotransferase, EC 2.7.4.11, 2.7.4.3
   dADP + ADP <=> ATP + dAMP  (intracellular)
   Genes: Arth_0631 or Arth_1992 or Arth_2955

38. 2'-Deoxyadenosine 5'-monophosphate phosphohydrolase, EC 3.1.3.5
   H2O + dAMP <=> 2'-deoxyadenosine + phosphate  (intracellular)
   Genes: Arth_0677

39. Deoxyadenosine:orthophosphate ribosyltransferase, EC 2.4.2.1, 2.4.2.4
   adenine + 2-deoxy-alpha-D-ribose 1-phosphate(2-) <=> 2'-deoxyadenosine + phosphate  (intracellular)
   Genes: Arth_1262

40. ATP:deoxyadenosine 5'-phosphotransferase, EC 2.7.1.74, 2.7.1.76
   H(+) + dAMP + ADP <=> ATP + 2'-deoxyadenosine  (intracellular)
   Genes: Arth_0677

41. dGTP:pyruvate 2-O-phosphotransferase, EC 2.7.1.40
   pyruvate + dGTP(3-) <=> H(+) + dGDP + phosphoenolpyruvate  (intracellular)
   Genes: Arth_1693 or Arth_2395

42. ATP:dGDP phosphotransferase, EC 2.7.4.6
   H(+) + ATP + dGDP <=> dGTP(3-) + ADP  (intracellular)
   Genes: Arth_2395 or Arth_1693 or MetaCyc_GHIF_2443_MONOMER

43. Deoxyguanosine 5'-triphosphate:DNA deoxynucleotidyltransferase (DNA-directed), EC 2.7.7.7
   diphosphate(3-) + DNA <=> dGTP(3-) + DNA  (intracellular)
   Genes: Arth_0002 or Arth_0555 or Arth_0716 or Arth_1581 or Arth_2063 or Arth_2243 or Arth_2578 or Arth_2759 or Arth_3374 or Arth_3970

44. AMP:diphosphate phospho-D-ribosyltransferase, EC 2.4.2.7, 2.4.2.8
   adenine + 5-phosphoribosyl diphosphate <=> diphosphate(3-) + AMP  (intracellular)
   Genes: Arth_1509 or MetaCyc_GHIF_1541_MONOMER

45. Xanthosine-5'-phosphate:ammonia ligase (AMP-forming), EC 6.3.4.1, 6.3.5.2
   2 H(+) + diphosphate(3-) + GMP(3-) + AMP <=> NH4(+) + 5'-xanthylate(2-) + ATP  (intracellular)
   Genes: Arth_1270 or Arth_2869 or MetaCyc_GHIF_2936_MONOMER

46. ATP:carbamate phosphotransferase, EC 2.7.2.2
   2 H(+) + carbamoyl phosphate(2-) + ADP <=> CO(2) + NH4(+) + ATP  (intracellular)

47. Guanine aminohydrolase, EC 3.5.4.3
   H(+) + H2O + guanine <=> NH4(+) + 9H-xanthine  (intracellular)
   Genes: MetaCyc_GHIF_3497_MONOMER

48. Xanthosine:orthophosphate ribosyltransferase, EC 2.4.2.-, 2.4.2.1
   9H-xanthine + alpha-D-ribose 1-phosphate(2-) <=> xanthosine + phosphate  (intracellular)
   Genes: Arth_1262 or MetaCyc_GHIF_1290_MONOMER

49. Xanthosine 5'-phosphate phosphohydrolase, EC 3.1.3.5
   H2O + 5'-xanthylate(2-) <=> xanthosine + phosphate  (intracellular)
   Genes: Arth_0677 or MetaCyc_GHIF_693_MONOMER

50. Xanthosine ribohydrolase, EC 3.2.2.1
   H2O + xanthosine <=> 9H-xanthine + beta-D-ribose  (intracellular)
   Genes: Arth_0081 or Arth_1012

51. Adenosine ribohydrolase, EC 3.2.2.1, 3.2.2.7, 3.2.2.8
   H2O + adenosine <=> adenine + beta-D-ribose  (intracellular)
   Genes: Arth_0081 or Arth_1012 or Arth_1262

52. Inosine ribohydrolase, EC 3.2.2.1, 3.2.2.2, 3.2.2.8
   H2O + inosine <=> hypoxanthine + beta-D-ribose  (intracellular)
   Genes: Arth_0081 or Arth_1012

53. Guanosine ribohydrolase, EC 3.2.2.1, 3.2.2.2, 3.2.2.8
   H2O + guanosine <=> guanine + beta-D-ribose  (intracellular)
   Genes: Arth_0081 or Arth_1012

54. GMP:diphosphate 5-phospho-alpha-D-ribosyltransferase, EC 2.4.2.22, 2.4.2.7, 2.4.2.8
   guanine + 5-phosphoribosyl diphosphate <=> diphosphate(3-) + GMP(3-)  (intracellular)
   Genes: Arth_0150 or Arth_1509 or MetaCyc_GHIF_155_MONOMER

55. Guanosine 5'-monophosphate phosphohydrolase, EC 3.1.3.1, 3.1.3.2, 3.1.3.25, 3.1.3.31, 3.1.3.5, 3.1.3.6, 3.6.1.11
   guanosine + phosphate <=> GMP(3-) + H2O  (intracellular)
   Genes: Arth_0677 or MetaCyc_GHIF_525_MONOMER

56. GTP diphosphohydrolase (diphosphate-forming), EC 3.5.4.25, 3.6.1.19, 3.6.1.55, 3.6.1.8, 3.6.1.9
   H2O + GTP <=> H(+) + diphosphate(3-) + GMP(3-)  (intracellular)
   Genes: Arth_1146 or Arth_2580

57. IMP:diphosphate phospho-D-ribosyltransferase, EC 2.4.2.8
   hypoxanthine + 5-phosphoribosyl diphosphate <=> diphosphate(3-) + IMP(2-)  (intracellular)
   Genes: Arth_0150 or MetaCyc_GHIF_155_MONOMER

58. IMP:NAD+ oxidoreductase, EC 1.1.1.205
   H(+) + NADH(2-) + 5'-xanthylate(2-) <=> IMP(2-) + H2O + NAD(+)  (intracellular)
   Genes: Arth_2644 or Arth_2874 or Arth_2879 or MetaCyc_GHIF_2706_MONOMER or MetaCyc_GHIF_2941_MONOMER or MetaCyc_GHIF_2946_MONOMER

59. Inosine 5'-triphosphate pyrophosphohydrolase, EC 3.6.1.-, 3.6.1.19, 3.6.1.8
   H2O + ITP(3-) <=> H(+) + diphosphate(3-) + IMP(2-)  (intracellular)
   Genes: Arth_1146 or Arth_2580

60. IMP 1,2-hydrolase (decyclizing), EC 2.1.2.3, 3.5.4.10
   IMP(2-) + H2O <=> 5-formamido-1-(5-phospho-D-ribosyl)imidazole-4-carboxamide(2-)  (intracellular)
   Genes: Arth_1090 or MetaCyc_GHIF_1116_MONOMER

61. 10-Formyltetrahydrofolate:5'-phosphoribosyl-5-amino-4-imidazolecarboxamide formyltransferase, EC 2.1.2.3
   10-formyltetrahydrofolate(2-) + 5-amino-1-(5-phospho-D-ribosyl)imidazole-4-carboxamide(2-) <=> 5-formamido-1-(5-phospho-D-ribosyl)imidazole-4-carboxamide(2-) + (6S)-5,6,7,8-tetrahydrofolate  (intracellular)
   Genes: Arth_1090 or Arth_1088 or Arth_2901 or MetaCyc_GHIF_1116_MONOMER

62. 5-formaminoimidazole-4-carboxamide-1-beta-D-ribofuranosyl 5'-monophosphate synthetase, EC 6.3.4.-
   ATP + 5-amino-1-(5-phospho-D-ribosyl)imidazole-4-carboxamide(2-) + formate <=> 5-formamido-1-(5-phospho-D-ribosyl)imidazole-4-carboxamide(2-) + ADP + phosphate  (intracellular)
   Genes: Arth_1090

63. 10-Formyltetrahydrofolate:5'-phosphoribosylglycinamide formyltransferase, EC 2.1.2.2
   H(+) + N(2)-formyl-N(1)-(5-phospho-D-ribosyl)glycinamide(2-) + (6S)-5,6,7,8-tetrahydrofolate <=> 10-formyltetrahydrofolate(2-) + N(1)-(5-phospho-D-ribosyl)glycinamide(1-)  (intracellular)
   Genes: Arth_1088 or Arth_1090 or Arth_2901 or MetaCyc_GHIF_1114_MONOMER

64. 5-Phospho-D-ribosylamine:glycine ligase (ADP-forming), EC 6.3.4.13
   H(+) + N(1)-(5-phospho-D-ribosyl)glycinamide(1-) + ADP + phosphate <=> glycine + ATP + 5-phosphonato-D-ribosylaminium(1-)  (intracellular)
   Genes: Arth_3406 or MetaCyc_GHIF_3479_MONOMER

65. 5'-Inosinate phosphoribohydrolase, EC 3.2.2.12
   hypoxanthine + D-ribose 5-phosphate <=> IMP(2-) + H2O  (intracellular)
   Genes: Arth_0150

66. XMP:pyrophosphate phosphoribosyltransferase, EC 2.4.2.22, 2.4.2.8
   9H-xanthine + 5-phosphoribosyl diphosphate <=> diphosphate(3-) + 5'-xanthylate(2-)  (intracellular)
   Genes: Arth_0150

67. ATP:sulfate adenylyltransferase, EC 2.7.7.4
   H(+) + ATP + sulfate <=> diphosphate(3-) + adenosine 5'-phosphosulfate  (intracellular)
   Genes: Arth_3122 or Arth_3123 or MetaCyc_GHIF_3193_MONOMER or MetaCyc_GHIF_3194_MONOMER

68. ATP:adenylylsulfate 3'-phosphotransferase, EC 2.7.1.25
   H(+) + 3'-phosphoadenosine-5'-phosphosulfate + ADP <=> adenosine 5'-phosphosulfate + ATP  (intracellular)
   Genes: MetaCyc_GHIF_3193_MONOMER

69. XTP pyrophosphohydrolase, EC 3.6.1.-, 3.6.1.19
   H(+) + diphosphate(3-) + 5'-xanthylate(2-) <=> XTP(3-) + H2O  (intracellular)
   Genes: Arth_1146 or Arth_2580

70. 2'-Deoxyinosine-5'-triphosphate pyrophosphohydrolase, EC 3.6.1.-, 3.6.1.19
   dITP + H2O <=> H(+) + diphosphate(3-) + dIMP  (intracellular)
   Genes: Arth_1146 or Arth_2580

71. GTP diphosphate-lyase (cyclizing; 3',5'-cyclic-GMP-forming), EC 4.6.1.1, 4.6.1.2
   diphosphate(3-) + 3',5'-cyclic GMP(1-) <=> GTP  (intracellular)
   Genes: Arth_1285 or MetaCyc_GHIF_1313_MONOMER

72. 1-(5'-Phosphoribosyl)-5-amino-4-imidazolecarboxamide:pyrophosphate phosphoribosyltransferase, EC 2.4.2.7
   5-phosphoribosyl diphosphate + 5-amino-4-imidazolecarboxyamide <=> diphosphate(3-) + 5-amino-1-(5-phospho-D-ribosyl)imidazole-4-carboxamide(2-)  (intracellular)
   Genes: Arth_1509

73. 1-(5'-Phosphoribosyl)-5-amino-4-(N-succinocarboxamide)-imidazole AMP-lyase, EC 4.3.2.2
   (2S)-2-[5-amino-1-(5-O-phosphonato-beta-D-ribosyl)imidazole-4-carboxamido]succinate <=> 5-amino-1-(5-phospho-D-ribosyl)imidazole-4-carboxamide(2-) + fumarate(2-)  (intracellular)
   Genes: Arth_4033 or MetaCyc_GHIF_4115_MONOMER

74. guanosine-3',5'-bis(diphosphate) 3'-diphosphohydrolase, EC 3.1.7.2
   H(+) + guanosine 3',5'-bis(diphosphate) + H2O <=> diphosphate(3-) + GDP(2-)  (intracellular)
   Genes: MetaCyc_GHIF_2343_MONOMER

75. ATP:GDP phosphotransferase, EC 2.7.4.6, 2.7.4.8
   H(+) + GTP + ADP <=> ATP + GDP(2-)  (intracellular)
   Genes: Arth_2395 or Arth_1693

76. GTP phosphohydrolase, EC 3.6.1.15, 3.6.1.3, 3.6.1.5, 3.6.5.-, 3.6.5.1, 3.6.5.2, 3.6.5.3, 3.6.5.4, 3.6.5.5, 3.6.5.6, 3.6.5.n1
   H(+) + H2O + GTP <=> H(+) + GDP(2-) + phosphate  (intracellular)
   Genes: MetaCyc_GHIF_2437_MONOMER or MetaCyc_GHIF_2716_MONOMER or MetaCyc_GHIF_2909_MONOMER or MetaCyc_GHIF_3046_MONOMER

77. urate,NADH:oxygen oxidoreductase (5-hydroxyisourate forming), EC 1.14.13.113
   H(+) + NADH(2-) + dioxygen + 7,9-dihydro-1H-purine-2,6,8(3H)-trione <=> 5-hydroxyisouric acid + H2O + NAD(+)  (intracellular)
   Genes: Arth_3427

78. Urate:oxygen oxidoreductase, EC 1.7.3.3
   H2O + dioxygen + 7,9-dihydro-1H-purine-2,6,8(3H)-trione <=> 5-hydroxyisouric acid + hydrogen peroxide  (intracellular)
   Genes: Arth_3427

79. 5-hydroxyisourate amidohydrolase, EC 3.5.2.17
   H(+) + 5-hydroxy-2-oxo-4-ureido-2,5-dihydro-1H-imidazole-5-carboxylate <=> 5-hydroxyisouric acid + H2O  (intracellular)
   Genes: Arth_3733 or MetaCyc_GHIF_3808_MONOMER

80. hypoxanthine:NAD+ oxidoreductase, EC 1.1.1.204, 1.17.1.4
   H2O + hypoxanthine + NAD(+) <=> H(+) + NADH(2-) + 9H-xanthine  (intracellular)
   Genes: MetaCyc_GHIF_3493_MONOMER

81. guanosine:phosphate alpha-D-ribosyltransferase, EC 2.4.2.1, 2.4.2.15
   guanine + alpha-D-ribose 1-phosphate(2-) <=> guanosine + phosphate  (intracellular)
   Genes: Arth_1262 or MetaCyc_GHIF_1290_MONOMER

82. inosine:phosphate alpha-D-ribosyltransferase, EC 2.4.2.1, 2.4.2.15, 2.4.2.44
   hypoxanthine + alpha-D-ribose 1-phosphate(2-) <=> inosine + phosphate  (intracellular)
   Genes: Arth_1262 or MetaCyc_GHIF_1290_MONOMER

83. Adenosine:phosphate alpha-D-ribosyltransferase, EC 2.4.2.1, 2.4.2.28
   adenosine + phosphate <=> adenine + alpha-D-ribose 1-phosphate(2-)  (intracellular)
   Genes: Arth_1262 or Arth_0081 or Arth_1012 or MetaCyc_GHIF_1290_MONOMER

84. D-Ribose 1,5-phosphomutase, EC 5.4.2.2, 5.4.2.7
   alpha-D-ribose 1-phosphate(2-) <=> D-ribose 5-phosphate  (intracellular)
   Genes: Arth_0131

85. ATP:D-ribose-5-phosphate diphosphotransferase, EC 2.7.6.1
   H(+) + AMP + 5-phosphoribosyl diphosphate <=> ATP + D-ribose 5-phosphate  (intracellular)
   Genes: Arth_1218 or MetaCyc_GHIF_1246_MONOMER

86. ADP-ribose ribophosphohydrolase, EC 3.6.1.-, 3.6.1.13, 3.6.1.21, 3.6.1.53
   H2O + ADP-D-ribose <=> 2 H(+) + AMP + D-ribose 5-phosphate  (intracellular)
   Genes: Arth_1520

87. 1-(5-Phosphoribosyl)-5-amino-4-carboxyimidazole:L-aspartate ligase (ADP-forming), EC 6.3.2.6
   H(+) + (2S)-2-[5-amino-1-(5-O-phosphonato-beta-D-ribosyl)imidazole-4-carboxamido]succinate + ADP + phosphate <=> ATP + L-aspartate(1-) + 5-amino-1-(5-phosphonato-D-ribosyl)imidazole-4-carboxylate  (intracellular)
   Genes: Arth_3405 or MetaCyc_GHIF_3478_MONOMER

88. 5-carboxyamino-1-(5-phospho-D-ribosyl)imidazole carboxymutase, EC 5.4.99.18
   5-amino-1-(5-phosphonato-D-ribosyl)imidazole-4-carboxylate <=> 5-carboxylatoamino-1-(5-O-phosphonato-D-ribosyl)imidazole(3-)  (intracellular)
   Genes: Arth_1188 or MetaCyc_GHIF_1215_MONOMER

89. ATP:ADP phosphatransferase, EC 2.4.2.12, 2.7.4.6, 3.6.4.10
   ATP + ADP <=> ATP + ADP  (intracellular)
   Genes: Arth_2395 or Arth_1693

90. ATP:AMP phosphotransferase, EC 2.7.4.3
   AMP + ATP <=> 2 ADP  (intracellular)
   Genes: Arth_0631 or Arth_1992 or Arth_2955 or MetaCyc_GHIF_644_MONOMER or MetaCyc_GHIF_2035_MONOMER or MetaCyc_GHIF_3022_MONOMER

91. ATP:IDP phosphotransferase, EC 2.7.4.6
   H(+) + ATP + IDP <=> ITP(3-) + ADP  (intracellular)
   Genes: Arth_2395

92. guanosine 3'-diphosphate 5'-triphosphate 5'-phosphohydrolase, EC 3.6.1.11, 3.6.1.40
   2 H(+) + guanosine 3',5'-bis(diphosphate) + phosphate <=> H(+) + guanosine 3'-diphosphate 5'-triphosphate + H2O  (intracellular)
   Genes: Arth_1150 or Arth_3352

93. ATP:GTP 3'-diphosphotransferase, EC 2.7.6.5
   H(+) + AMP + guanosine 3'-diphosphate 5'-triphosphate <=> ATP + GTP  (intracellular)
   Genes: Arth_2297 or MetaCyc_GHIF_2343_MONOMER

94. ATP:dIDP phosphotransferase, EC 2.7.4.6
   dIDP + ATP <=> dITP + ADP  (intracellular)
   Genes: Arth_2395

95. ATP:adenosine 5'-phosphotransferase, EC 2.7.1.20, 2.7.1.74
   H(+) + AMP + ADP <=> adenosine + ATP  (intracellular)
   Genes: Arth_0677

96. Adenosine 5'-monophosphate phosphohydrolase, EC 3.1.3.1, 3.1.3.2, 3.1.3.31, 3.1.3.5, 3.1.3.6, 3.6.1.11, 3.6.1.5, 3.6.1.9
   adenosine + phosphate <=> AMP + H2O  (intracellular)
   Genes: Arth_0677 or MetaCyc_GHIF_693_MONOMER

97. ATP phosphohydrolase, EC 3.6.3.6
   H2O + ATP <=> H(+) + ADP + phosphate  (intracellular)
   Genes: MetaCyc_GHIF_173_MONOMER or MetaCyc_GHIF_885_MONOMER or MetaCyc_GHIF_1237_MONOMER or MetaCyc_GHIF_1316_MONOMER or MetaCyc_GHIF_2080_MONOMER or MetaCyc_GHIF_2420_MONOMER or MetaCyc_GHIF_2780_MONOMER or MetaCyc_GHIF_3815_MONOMER or MetaCyc_GHIF_3893_MONOMER or MetaCyc_GHIF_156_MONOMER or MetaCyc_GHIF_2219_MONOMER

Genes: Arth_1693, Arth_2395, Arth_0339, Arth_0384, Arth_0474, Arth_1972, Arth_1995, Arth_1996, Arth_2857, MetaCyc_GHIF_1735_MONOMER, Arth_1218, MetaCyc_GHIF_1246_MONOMER, Arth_0131, Arth_2355, Arth_2356, Arth_3435, Arth_3735, MetaCyc_GHIF_3810_MONOMER, Arth_3406, MetaCyc_GHIF_3479_MONOMER, Arth_1088, Arth_1090, Arth_2901, MetaCyc_GHIF_1114_MONOMER, Arth_3736, MetaCyc_GHIF_3811_MONOMER, MetaCyc_GHIF_1116_MONOMER, Arth_4033, MetaCyc_GHIF_4115_MONOMER, Arth_3405, MetaCyc_GHIF_3478_MONOMER, Arth_1434, Arth_1285, MetaCyc_GHIF_1313_MONOMER, Arth_2258, Arth_2940, Arth_2983, Arth_2984, Arth_0002, Arth_0555, Arth_0716, Arth_1581, Arth_2063, Arth_2243, Arth_2578, Arth_2759, Arth_3374, Arth_3970, MetaCyc_GHIF_2443_MONOMER, MetaCyc_GHIF_2401_MONOMER, MetaCyc_GHIF_2402_MONOMER, MetaCyc_GHIF_2404_MONOMER, Arth_0631, Arth_1992, Arth_2955, MetaCyc_GHIF_644_MONOMER, MetaCyc_GHIF_2035_MONOMER, MetaCyc_GHIF_3022_MONOMER, Arth_0522, MetaCyc_GHIF_532_MONOMER, Arth_0677, MetaCyc_GHIF_693_MONOMER, Arth_1509, MetaCyc_GHIF_1541_MONOMER, Arth_0907, Arth_1145, MetaCyc_GHIF_930_MONOMER, MetaCyc_GHIF_1171_MONOMER, Arth_1262, MetaCyc_GHIF_1290_MONOMER, Arth_0081, Arth_1012, Arth_2644, Arth_2874, Arth_2879, MetaCyc_GHIF_2706_MONOMER, MetaCyc_GHIF_2941_MONOMER, MetaCyc_GHIF_2946_MONOMER, Arth_1270, Arth_2869, MetaCyc_GHIF_2936_MONOMER, MetaCyc_GHIF_2351_MONOMER, MetaCyc_GHIF_2353_MONOMER, MetaCyc_GHIF_1298_MONOMER, Arth_0150, MetaCyc_GHIF_155_MONOMER, MetaCyc_GHIF_525_MONOMER, Arth_2259, MetaCyc_GHIF_2305_MONOMER, Arth_3693, MetaCyc_GHIF_3768_MONOMER, Arth_3427, Arth_0241, Arth_0242, Arth_0243, MetaCyc_GHIF_247_MONOMER, MetaCyc_GHIF_248_MONOMER, MetaCyc_GHIF_249_MONOMER, Arth_3733, MetaCyc_GHIF_3808_MONOMER, Arth_1150, Arth_3352, Arth_2297, MetaCyc_GHIF_2343_MONOMER, Arth_3122, Arth_3123, MetaCyc_GHIF_3193_MONOMER, MetaCyc_GHIF_3194_MONOMER, Arth_0540, Arth_0541, Arth_0542, MetaCyc_GHIF_551_MONOMER, MetaCyc_GHIF_552_MONOMER, MetaCyc_GHIF_550_MONOMER, Arth_1146, Arth_2580, Arth_1337, MetaCyc_GHIF_1365_MONOMER, Arth_1520, Arth_1189, MetaCyc_GHIF_1216_MONOMER, Arth_1188, MetaCyc_GHIF_1215_MONOMER, Arth_3732, MetaCyc_GHIF_3807_MONOMER, MetaCyc_GHIF_2437_MONOMER, MetaCyc_GHIF_2716_MONOMER, MetaCyc_GHIF_2909_MONOMER, MetaCyc_GHIF_3046_MONOMER, MetaCyc_GHIF_3493_MONOMER, MetaCyc_GHIF_173_MONOMER, MetaCyc_GHIF_885_MONOMER, MetaCyc_GHIF_1237_MONOMER, MetaCyc_GHIF_1316_MONOMER, MetaCyc_GHIF_2080_MONOMER, MetaCyc_GHIF_2420_MONOMER, MetaCyc_GHIF_2780_MONOMER, MetaCyc_GHIF_3815_MONOMER, MetaCyc_GHIF_3893_MONOMER, MetaCyc_GHIF_156_MONOMER, MetaCyc_GHIF_2219_MONOMER, MetaCyc_GHIF_3497_MONOMER